A KEGG organism pathway
Organism: Clavibacter michiganensis subsp. insidiosus (Prokaryotes > Bacteria > Actinomycetota > Clavibacter)
Derived from the reference map by orthology, which does not show that the pathway is active here.

## Reaction sequence 1
1. D-Fructose 6-phosphate => D-Glucosamine 6-phosphate. L-Glutamine + D-Fructose 6-phosphate <=> L-Glutamate + D-Glucosamine 6-phosphate (R00768, EC 2.6.1.16). Catalysed by glutamine---fructose-6-phosphate transaminase (isomerizing): VO01_13250.
2. D-Glucosamine 6-phosphate => alpha-D-Glucosamine 1-phosphate. alpha-D-Glucosamine 1-phosphate <=> D-Glucosamine 6-phosphate (R02060, EC 5.4.2.10). Catalysed by phosphoglucosamine mutase: VO01_13265.
3. alpha-D-Glucosamine 1-phosphate => N-Acetyl-alpha-D-glucosamine 1-phosphate. Acetyl-CoA + alpha-D-Glucosamine 1-phosphate <=> CoA + N-Acetyl-alpha-D-glucosamine 1-phosphate (R05332, EC 2.3.1.157). Catalysed by bifunctional UDP-N-acetylglucosamine pyrophosphorylase / glucosamine-1-phosphate N-acetyltransferase: glmU (VO01_10590).
4. N-Acetyl-alpha-D-glucosamine 1-phosphate => UDP-N-acetyl-alpha-D-glucosamine. UTP + N-Acetyl-alpha-D-glucosamine 1-phosphate <=> Diphosphate + UDP-N-acetyl-alpha-D-glucosamine (R00416, EC 2.7.7.23). Catalysed by bifunctional UDP-N-acetylglucosamine pyrophosphorylase / glucosamine-1-phosphate N-acetyltransferase: glmU.
5. UDP-N-acetyl-alpha-D-glucosamine => UDP-N-acetyl-3-(1-carboxyvinyl)-D-glucosamine. Phosphoenolpyruvate + UDP-N-acetyl-alpha-D-glucosamine <=> UDP-N-acetyl-3-(1-carboxyvinyl)-D-glucosamine + Orthophosphate (R00660, EC 2.5.1.7). Catalysed by UDP-N-acetylglucosamine 1-carboxyvinyltransferase: VO01_05670.
6. UDP-N-acetyl-3-(1-carboxyvinyl)-D-glucosamine => UDP-N-acetylmuramate. UDP-N-acetylmuramate + NAD+ <=> UDP-N-acetyl-3-(1-carboxyvinyl)-D-glucosamine + NADH + H+ (R03191, EC 1.3.1.98). Catalysed by UDP-N-acetylmuramate dehydrogenase: VO01_14355. Alternatively: UDP-N-acetylmuramate + NADP+ <=> UDP-N-acetyl-3-(1-carboxyvinyl)-D-glucosamine + NADPH + H+ (R03192, EC 1.3.1.98). Catalysed by UDP-N-acetylmuramate dehydrogenase: VO01_14355.

## Reaction sequence 2
1. alpha-D-Glucose => alpha-D-Glucose 6-phosphate. ATP + alpha-D-Glucose <=> ADP + alpha-D-Glucose 6-phosphate (R01786, EC 2.7.1.2). Catalysed by glucokinase: VO01_09940; glucokinase: VO01_08660. Alternatively: Polyphosphate + alpha-D-Glucose <=> Polyphosphate + alpha-D-Glucose 6-phosphate (R02189, EC 2.7.1.63). Catalysed by polyphosphate glucokinase: VO01_07300, VO01_15220.
2. alpha-D-Glucose 6-phosphate => D-Glucose 1-phosphate. D-Glucose 1-phosphate <=> alpha-D-Glucose 6-phosphate (R00959, EC 5.4.2.2). Catalysed by phosphoglucomutase: VO01_02335.
3. D-Glucose 1-phosphate => UDP-glucose. UTP + D-Glucose 1-phosphate <=> Diphosphate + UDP-glucose (R00289, EC 2.7.7.9). Catalysed by UTP--glucose-1-phosphate uridylyltransferase: VO01_11390.

## Reaction sequence 3
1. D-Glucose 1-phosphate => dTDP-glucose. dTTP + D-Glucose 1-phosphate <=> Diphosphate + dTDP-glucose (R02328, EC 2.7.7.24). Catalysed by glucose-1-phosphate thymidylyltransferase: VO01_03930.
2. dTDP-glucose => dTDP-4-oxo-6-deoxy-D-glucose. dTDP-glucose <=> dTDP-4-oxo-6-deoxy-D-glucose + H2O (R06513, EC 4.2.1.46). Catalysed by dTDP-glucose 4,6-dehydratase: VO01_03915.
3. dTDP-4-oxo-6-deoxy-D-glucose <=> dTDP-4-dehydro-beta-L-rhamnose (R06514, EC 5.1.3.13). Catalysed by dTDP-4-dehydrorhamnose 3,5-epimerase: VO01_03925.
4. dTDP-4-dehydro-beta-L-rhamnose => dTDP-L-rhamnose. dTDP-L-rhamnose + NADP+ <=> dTDP-4-dehydro-beta-L-rhamnose + NADPH + H+ (R02777, EC 1.1.1.133). Catalysed by dTDP-4-dehydrorhamnose reductase: VO01_03910.

## Reaction sequence 4
1. D-Fructose 6-phosphate <=> D-Mannose 6-phosphate. D-Mannose 6-phosphate <=> D-Fructose 6-phosphate (R00772, EC 5.3.1.8). Catalysed by mannose-6-phosphate isomerase: VO01_04000.
2. D-Mannose 6-phosphate <=> D-Mannose 1-phosphate (R01818, EC 5.4.2.8). Catalysed by phosphomannomutase: VO01_03795, manB (VO01_04035).
3. D-Mannose 1-phosphate => GDP-mannose. GTP + D-Mannose 1-phosphate <=> Diphosphate + GDP-mannose (R00885, EC 2.7.7.13). Catalysed by mannose-1-phosphate guanylyltransferase: VO01_03725.

## Reaction sequence 5
1. alpha-D-Galactose => alpha-D-Galactose 1-phosphate. ATP + alpha-D-Galactose <=> ADP + alpha-D-Galactose 1-phosphate (R01092, EC 2.7.1.6). Catalysed by galactokinase: VO01_12935.
2. alpha-D-Galactose 1-phosphate => UDP-alpha-D-galactose. UDP-glucose + alpha-D-Galactose 1-phosphate <=> D-Glucose 1-phosphate + UDP-alpha-D-galactose (R00955, EC 2.7.7.12). Catalysed by UDPglucose--hexose-1-phosphate uridylyltransferase: VO01_12930.

## Reaction sequence 6
1. GDP-mannose => GDP-4-dehydro-6-deoxy-D-mannose. GDP-mannose <=> GDP-4-dehydro-6-deoxy-D-mannose + H2O (R00888, EC 4.2.1.47). Catalysed by GDPmannose 4,6-dehydratase: VO01_07140.
2. GDP-4-dehydro-6-deoxy-D-mannose => GDP-L-fucose. GDP-L-fucose + NADP+ <=> GDP-4-dehydro-6-deoxy-D-mannose + NADPH + H+ (R05692, EC 1.1.1.271). Catalysed by GDP-L-fucose synthase: VO01_07135.

## Reaction sequence 7
1. UDP-glucose <=> UDP-alpha-D-galactose (R00291, EC 5.1.3.2). Catalysed by UDP-glucose 4-epimerase: VO01_02935, VO01_03935, VO01_04005, VO01_05285.
2. UDP-alpha-D-galactose <=> UDP-alpha-D-galactofuranose (R00505, EC 5.4.99.9). Catalysed by UDP-galactopyranose mutase: VO01_03965.

## Further reactions
- D-glycero-beta-D-manno-Heptose 7-phosphate => D-glycero-beta-D-manno-Heptose 1,7-bisphosphate. ATP + D-glycero-beta-D-manno-Heptose 7-phosphate <=> ADP + D-glycero-beta-D-manno-Heptose 1,7-bisphosphate (R05646, EC 2.7.1.167). Catalysed by D-beta-D-heptose 7-phosphate kinase / D-beta-D-heptose 1-phosphate adenosyltransferase: VO01_13820, VO01_13905.
- D-glycero-beta-D-manno-Heptose 1-phosphate => ADP-D-glycero-beta-D-manno-heptose. ATP + D-glycero-beta-D-manno-Heptose 1-phosphate <=> Diphosphate + ADP-D-glycero-beta-D-manno-heptose (R05644, EC 2.7.7.70). Catalysed by D-beta-D-heptose 7-phosphate kinase / D-beta-D-heptose 1-phosphate adenosyltransferase: VO01_13820, VO01_13905.
- UDP-N-acetyl-2-amino-2-deoxy-D-glucuronate => UDP-2-acetamido-2-deoxy-alpha-D-ribo-hex-3-uluronate. UDP-N-acetyl-2-amino-2-deoxy-D-glucuronate + NAD+ <=> UDP-2-acetamido-2-deoxy-alpha-D-ribo-hex-3-uluronate + NADH + H+ (R10140, EC 1.1.1.335). Catalysed by UDP-N-acetyl-2-amino-2-deoxyglucuronate dehydrogenase: VO01_10570.
- UDP-glucose => UDP-glucuronate. UDP-glucose + H2O + 2 NAD+ <=> UDP-glucuronate + 2 NADH + 2 H+ (R00286, EC 1.1.1.22). Catalysed by UDPglucose 6-dehydrogenase: VO01_06250.
- D-Glucose 1-phosphate => ADP-glucose. ATP + D-Glucose 1-phosphate <=> Diphosphate + ADP-glucose (R00948, EC 2.7.7.27). Catalysed by glucose-1-phosphate adenylyltransferase: VO01_07830.
- dTDP-6-deoxy-beta-L-talose <=> dTDP-L-rhamnose (R10279, EC 5.1.3.25). Catalysed by dTDP-L-rhamnose 4-epimerase: VO01_10735.
- alpha-D-Glucose 6-phosphate <=> D-Fructose 6-phosphate (R13199, EC 5.3.1.9). Catalysed by glucose-6-phosphate isomerase: VO01_07915.
- UDP-L-arabinose <=> UDP-L-arabinofuranose (R09009, EC 5.4.99.9). Catalysed by UDP-galactopyranose mutase: VO01_03965.
- D-Fructose => D-Fructose 6-phosphate. ATP + D-Fructose <=> ADP + D-Fructose 6-phosphate (R00760, EC 2.7.1.4). Catalysed by fructokinase: VO01_14625.

This pathway is Biosynthesis of nucleotide sugars - Clavibacter michiganensis subsp. insidiosus.
KEGG pathway cmh01250
Class: Pathway map

## Modules complete in this genome
- UDP-Glc biosynthesis, Glc => UDP-Glc (M00549)
- UDP-Gal biosynthesis, Gal => UDP-Gal (M00554)
- dTDP-L-Rha biosynthesis, Glc-1P => dTDP-L-Rha (M00793)
- UDP-GlcNAc biosynthesis, prokaryotes, Fru-6P => UDP-GlcNAc (M00909)
- UDP-MurNAc biosynthesis, Fru-6P => UDP-MurNAc (M00995)
- GDP-L-Fuc biosynthesis, GDP-Man => GDP-L-Fuc (M01016)
- UDP-Galf biosynthesis, UDP-Glc => UDP-Galf (M01004)
- GDP-Man biosynthesis, Fru-6P => GDP-Man (M01000)
